Galactose metabolism in an organism or community that the file does not name
Subsystem of SRR9206185.asm1 (Gibbons-Lab/2021_microbiome_course_data), a genome-scale metabolic model of an organism or community that the file does not name. It holds 5 reactions and 4 genes.
The model file names no subsystems; reactions are grouped by the subsystem or pathway that their identifiers have in BiGG, VMH, KEGG or MetaCyc, so a group may be only a fragment of its pathway.

1. Galactose-6-phosphate isomerase (GAL6PI)
   D-Galactose 6-phosphate <-> D-Tagatose 6-phosphate  (cytosol)

2. CT6PT
   CTP + D-Tagatose 6-phosphate -> CDP + H+ + D-Tagatose 1,6-biphosphate  (cytosol)
   Genes: k141_149_121

3. UT6PT
   D-Tagatose 6-phosphate + UTP -> H+ + D-Tagatose 1,6-biphosphate + UDP  (cytosol)
   Genes: k141_149_121

4. Aldose 1-epimerase (galactose) (GALM2), EC 5.1.3.3
   Beta D-Galactose -> D-Galactose  (cytosol)
   Genes: k141_103_27 or k141_63_2

5. Raffinose galactohydrolase (RAFGH), EC 3.2.1.22
   H2O + Raffinose -> D-Galactose + Sucrose  (cytosol)
   Genes: k141_99_43